KBase model GCF_000177635.2: genome-scale metabolic model of Desulfurispirillum indicum S5

The model has 989 reactions, 965 metabolites and 607 genes. Metabolites by compartment: cytosol 894, extracellular space 71.
The model file names no subsystems; reactions are grouped by the subsystem or pathway that their identifiers have in BiGG, VMH, KEGG or MetaCyc, so a group may be only a fragment of its pathway.

Subsystems (reactions, genes):
- Reactions with no subsystem: 209, 157
- Glycerophospholipid metabolism: 100, 13
- Exchange and demand reactions: 74, 0
- Transport: 50, 35
- Purine metabolism: 35, 30
- Porphyrin and chlorophyll metabolism: 33, 25
- Pyrimidine metabolism: 26, 22
- Fatty acid biosynthesis: 21, 12
- Phenylalanine, tyrosine and tryptophan biosynthesis: 19, 19
- Cysteine and methionine metabolism: 18, 16
- Lipopolysaccharide biosynthesis: 18, 11
- Arginine and proline metabolism: 16, 13
- Transport, Inner Membrane: 15, 7
- Folate biosynthesis: 13, 9
- Glycolysis / Gluconeogenesis: 13, 12
- Glycine, serine and threonine metabolism: 13, 14
- Fatty acid elongation: 12, 4
- Terpenoid backbone biosynthesis: 12, 7
- Alanine, aspartate and glutamate metabolism: 12, 17
- Ubiquinone and other terpenoid-quinone biosynthesis: 12, 4
- Pantothenate and CoA biosynthesis: 11, 9
- Histidine metabolism: 10, 12
- Lysine biosynthesis: 10, 7
- Lipopolysaccharide Biosynthesis / Recycling: 10, 0
- Inorganic Ion Transport and Metabolism: 9, 18
- Riboflavin metabolism: 9, 5
- Nicotinate and nicotinamide metabolism: 9, 8
- Amino sugar and nucleotide sugar metabolism: 9, 12
- Valine, leucine and isoleucine degradation: 9, 8
- Oxidative Phosphorylation: 8, 15
- Citrate cycle (TCA cycle): 8, 9
- Valine, leucine and isoleucine biosynthesis: 8, 7
- Pyruvate metabolism: 8, 8
- Peptidoglycan biosynthesis: 7, 4
- Pentose phosphate pathway: 7, 6
- Cofactor and Prosthetic Group Biosynthesis: 6, 9
- Nitrogen metabolism: 6, 8
- Fructose and mannose metabolism: 5, 7
- Streptomycin biosynthesis: 5, 6
- Vitamin B6 metabolism: 5, 4
- Glyoxylate and dicarboxylate metabolism: 5, 8
- Thiamine metabolism: 5, 4
- One carbon pool by folate: 5, 3
- Methane metabolism: 4, 3
- Glutathione metabolism: 3, 5
- Phenylalanine metabolism: 3, 4
- Galactose metabolism: 3, 4
- Propanoate metabolism: 3, 2
- D-Glutamine and D-glutamate metabolism: 3, 3
- Biotin metabolism: 3, 3
- Transport, extracellular: 3, 2
- Benzoate degradation: 2, 2
- Cysteine Metabolism: 2, 4
- Taurine and hypotaurine metabolism: 2, 2
- Inositol phosphate metabolism: 2, 1
- Fatty Acid Degradation: 2, 4
- Carbon fixation in photosynthetic organisms: 2, 2
- Aminobenzoate degradation: 2, 2
- Sulfur metabolism: 2, 1
- superpathway of chorismate metabolism: 2, 1
- Lysine degradation: 2, 2
- Citric Acid Cycle: 2, 2
- Lipid A-core biosynthesis (E. coli K-12): 2, 3
- Butanoate metabolism: 2, 3
- adenosylcobalamin biosynthesis II (aerobic): 2, 1
- D-Alanine metabolism: 2, 1
- beta-Alanine metabolism: 2, 2
- long-chain fatty acid activation: 2, 2
- Valine, leucine, and isoleucine metabolism: 2, 1
- Caffeine metabolism: 2, 0
- Biosynthesis of siderophore group nonribosomal peptides: 1, 1
- superpathway of (Kdo)2-lipid A biosynthesis: 1, 1
- (aminomethyl)phosphonate degradation: 1, 1
- Glycerolipid metabolism: 1, 1
- Transport, Vacuolar: 1, 0
- Purine and Pyrimidine Biosynthesis: 1, 3
- superpathway of phospholipid biosynthesis I (bacteria): 1, 2
- Peptidoglycan Metabolism: 1, 1
- Pentose and glucuronate interconversions: 1, 1
- Oxidoreduction of electron transfer metabolites: 1, 28
- rubber biosynthesis: 1, 1
- ATP biosynthesis: 1, 6
- superpathway of methylglyoxal degradation: 1, 1
- aerobic respiration I (cytochrome c): 1, 2
- Selenocompound metabolism: 1, 1
- Methionine and cysteine metabolism: 1, 1
- Central Metabolism: 1, 2
- Carbon fixation pathways in prokaryotes: 1, 2
- Channel-type facilitator: 1, 4
- Styrene degradation: 1, 1
- Nucleotide Metabolism: 1, 1
- superpathway of histidine, purine, and pyrimidine biosynthesis: 1, 3
- Transport, Outer Membrane Porin: 1, 1
- Tryptophan metabolism: 1, 1
- sedoheptulose bisphosphate bypass: 1, 1
- Fatty acid activation: 1, 2
- L-leucine degradation I: 1, 0
- Teichoic acid biosynthesis: 1, 0
- L-lysine biosynthesis I: 1, 0
- Fatty acid synthesis: 1, 0
- Lipids: 1, 0

Biomass reaction GramNegativeBiomass auto biomass: 35.5403 H2O + 40.1102 ATP + 0.00309647 NAD + 0.00309647 NADP + 0.00309647 CoA + 0.00309647 FAD + 0.00309647 Pyridoxal phosphate + 0.00309647 S-Adenosyl-L-methionine + 0.219088 L-Glutamate + 0.00309647 Heme + 0.00309647 Mn2+ + 0.50987 Glycine + 0.00309647 Zn2+ + 0.427934 L-Alanine + 0.135407 GTP + 0.285438 L-Lysine + 0.200831 L-Aspartate + 0.00309647 GSH + 0.00309647 Sulfate + 0.246697 L-Arginine + 0.0841036 CTP + 0.219088 L-Glutamine + 0.179456 L-Serine + 0.00309647 TPP + 0.00309647 Cu2+ + 0.127801 L-Methionine + 0.0908319 UTP + 0.00309647 Ca2+ + 0.0472019 L-Tryptophan + 0.154519 L-Phenylalanine + 0.120677 L-Tyrosine + 0.0761465 L-Cysteine + 0.00309647 Tetrahydrofolate + 0.00309647 Cl- + 0.375389 L-Leucine + 0.0140653 dATP + 0.00309647 Putrescine + 0.0792636 L-Histidine + 0.184355 L-Proline + 0.200831 L-Asparagine + 0.00309647 Co2+ + 0.352233 L-Valine + 0.211073 L-Threonine + 0.00309647 Calomide + 0.00309647 10-Formyltetrahydrofolate + 0.00309647 K+ + 0.00309647 Riboflavin + 0.0179741 dGTP + 0.00309647 Mg + 0.00309647 Spermidine + 0.241799 L-Isoleucine + 0.00309647 5-Methyltetrahydrofolate + 0.0179741 dCTP + 0.0140653 TTP + 0.00309647 Siroheme + 0.0250106 Bactoprenyl diphosphate + 0.00309647 Fe2+ + 0.00309647 fe3 + 0.00309647 ACP + 0.00309647 2-Demethylmenaquinone 8 + 0.0250106 core oligosaccharide lipid A + 0.00309647 Menaquinone 8 + 0.010648 phosphatidylethanolamine dioctadecanoyl + 0.010648 Phosphatidylglycerol dioctadecanoyl + 0.00309647 Ubiquinone-8 + 0.0250106 Peptidoglycan polymer (n subunits) + 0.010648 Diisoheptadecanoylphosphatidylethanolamine + 0.010648 Dianteisoheptadecanoylphosphatidylethanolamine + 0.010648 Diisoheptadecanoylphosphatidylglycerol + 0.010648 Dianteisoheptadecanoylphosphatidylglycerol + 0.010648 Stearoylcardiolipin (B. subtilis) + 0.010648 Isoheptadecanoylcardiolipin (B. subtilis) + 0.010648 Anteisoheptadecanoylcardiolipin (B. subtilis) + Protein biosynthesis + DNA replication + RNA transcription => 40 ADP + 39.9969 Phosphate + 0.484597 PPi + 40 H+ + 0.00309647 Dimethylbenzimidazole + 0.00309647 Cobinamide + Biomass + 0.00309647 apo-ACP + 0.0250106 Peptidoglycan polymer (n-1 subunits)